Pathway: Biosynthesis of amino acids - Bacillus velezensis AS43.3
KEGG pathway bamp01230
Organism: Bacillus velezensis AS43.3 (Prokaryotes > Bacteria > Bacilli > Bacillus)
Genes are placed on KEGG's reference pathway by orthology. The organism may not use every step.
Class: Pathway map

This map presents a modular architecture of the biosynthesis pathways of twenty amino acids, which may be viewed as consisting of the core part and its extensions. The core part is the KEGG module for conversion of three-carbon compounds from glyceraldehyde-3P to pyruvate, together with the pathways around serine and glycine. This KEGG module is the most conserved one in the KEGG MODULE database and is found in almost all the completely sequenced genomes. The extensions are the pathways containing the reaction modules RM001, RM033, RM032, and RM002 for biosynthesis of branched-chain amino acids (left) and basic amino acids (bottom), and the pathways for biosynthesis of histidine and aromatic amino acids (top right). It is interesting to note that the so-called essential amino acids that cannot be synthesized in human and other organisms generally appear in these extensions. Furthermore, the bottom extension of basic amino acids appears to be most divergent containing multiple pathways for lysine biosynthesis and multiple gene sets for arginine biosynthesis.

## Valine/isoleucine biosynthesis, pyruvate => valine / 2-oxobutanoate => isoleucine (module M00019, complete in this genome)
Step 1: Pyruvate => (S)-2-Acetolactate. (S)-2-Acetolactate + CO2 <=> 2 Pyruvate (R00226, EC 2.2.1.6). Catalysed by acetolactate synthase I/II/III large subunit: B938_13110, B938_17045; acetolactate synthase I/III small subunit: ilvH (B938_13105).
Step 2: (S)-2-Acetolactate <=> 3-Hydroxy-3-methyl-2-oxobutanoic acid (R05071, EC 1.1.1.86). Catalysed by ketol-acid reductoisomerase: B938_13100.
Step 3: 3-Hydroxy-3-methyl-2-oxobutanoic acid => (R)-2,3-Dihydroxy-3-methylbutanoate. (R)-2,3-Dihydroxy-3-methylbutanoate + NADP+ <=> 3-Hydroxy-3-methyl-2-oxobutanoic acid + NADPH + H+ (R04440, EC 1.1.1.86). Catalysed by ketol-acid reductoisomerase: B938_13100.
Alternative to steps 2-3: (S)-2-Acetolactate => (R)-2,3-Dihydroxy-3-methylbutanoate. (R)-2,3-Dihydroxy-3-methylbutanoate + NADP+ <=> (S)-2-Acetolactate + NADPH + H+ (R04439, EC 1.1.1.86). Catalysed by ketol-acid reductoisomerase: B938_13100.
Step 4: (R)-2,3-Dihydroxy-3-methylbutanoate => 3-Methyl-2-oxobutanoic acid. (R)-2,3-Dihydroxy-3-methylbutanoate <=> 3-Methyl-2-oxobutanoic acid + H2O (R04441, EC 4.2.1.9). Catalysed by dihydroxy-acid dehydratase: B938_10340.
Step 5: 3-Methyl-2-oxobutanoic acid <=> L-Valine. L-Valine + 2-Oxoglutarate <=> 3-Methyl-2-oxobutanoic acid + L-Glutamate (R01214, EC 2.6.1.42). Catalysed by branched-chain amino acid aminotransferase: B938_01130, B938_18315.
Step 6: New starting compound: 2-Oxobutanoate => (S)-2-Aceto-2-hydroxybutanoate. Pyruvate + 2-Oxobutanoate <=> (S)-2-Aceto-2-hydroxybutanoate + CO2 (R08648, EC 2.2.1.6). Catalysed by acetolactate synthase I/II/III large subunit: B938_13110, B938_17045; acetolactate synthase I/III small subunit: ilvH.
Step 7: (S)-2-Aceto-2-hydroxybutanoate <=> (R)-3-Hydroxy-3-methyl-2-oxopentanoate (R05069, EC 1.1.1.86). Catalysed by ketol-acid reductoisomerase: B938_13100.
Step 8: (R)-3-Hydroxy-3-methyl-2-oxopentanoate => (R)-2,3-Dihydroxy-3-methylpentanoate. (R)-2,3-Dihydroxy-3-methylpentanoate + NADP+ <=> (R)-3-Hydroxy-3-methyl-2-oxopentanoate + NADPH + H+ (R05068, EC 1.1.1.86). Catalysed by ketol-acid reductoisomerase: B938_13100.
Step 9: (R)-2,3-Dihydroxy-3-methylpentanoate => (S)-3-Methyl-2-oxopentanoic acid. (R)-2,3-Dihydroxy-3-methylpentanoate <=> (S)-3-Methyl-2-oxopentanoic acid + H2O (R05070, EC 4.2.1.9). Catalysed by dihydroxy-acid dehydratase: B938_10340.
Step 10: (S)-3-Methyl-2-oxopentanoic acid <=> L-Isoleucine. L-Isoleucine + 2-Oxoglutarate <=> (S)-3-Methyl-2-oxopentanoic acid + L-Glutamate (R02199, EC 2.6.1.42). Catalysed by branched-chain amino acid aminotransferase: B938_01130, B938_18315.

## Lysine biosynthesis, acetyl-DAP pathway, aspartate => lysine (module M00525, complete in this genome)
Step 1: L-Aspartate => 4-Phospho-L-aspartate. ATP + L-Aspartate <=> ADP + 4-Phospho-L-aspartate (R00480, EC 2.7.2.4). Catalysed by aspartate kinase: B938_01785, B938_08610, B938_13195.
Step 2: 4-Phospho-L-aspartate => L-Aspartate 4-semialdehyde. L-Aspartate 4-semialdehyde + Orthophosphate + NADP+ <=> 4-Phospho-L-aspartate + NADPH + H+ (R02291, EC 1.2.1.11). Catalysed by aspartate-semialdehyde dehydrogenase: B938_08605.
Step 3: L-Aspartate 4-semialdehyde => (2S,4S)-4-Hydroxy-2,3,4,5-tetrahydrodipicolinate. L-Aspartate 4-semialdehyde + Pyruvate <=> (2S,4S)-4-Hydroxy-2,3,4,5-tetrahydrodipicolinate + H2O (R10147, EC 4.3.3.7). Catalysed by 4-hydroxy-tetrahydrodipicolinate synthase: B938_02590, B938_08615.
Step 4: (2S,4S)-4-Hydroxy-2,3,4,5-tetrahydrodipicolinate => 2,3,4,5-Tetrahydrodipicolinate. 2,3,4,5-Tetrahydrodipicolinate + NAD+ + H2O <=> (2S,4S)-4-Hydroxy-2,3,4,5-tetrahydrodipicolinate + NADH + H+ (R04198, EC 1.17.1.8). Catalysed by 4-hydroxy-tetrahydrodipicolinate reductase: B938_10665. Alternatively: 2,3,4,5-Tetrahydrodipicolinate + NADP+ + H2O <=> (2S,4S)-4-Hydroxy-2,3,4,5-tetrahydrodipicolinate + NADPH + H+ (R04199, EC 1.17.1.8). Catalysed by 4-hydroxy-tetrahydrodipicolinate reductase: B938_10665.
Step 5: 2,3,4,5-Tetrahydrodipicolinate => N-Acetyl-L-2-amino-6-oxopimelate. 2,3,4,5-Tetrahydrodipicolinate + Acetyl-CoA + H2O <=> N-Acetyl-L-2-amino-6-oxopimelate + CoA (R04364, EC 2.3.1.89). Catalysed by tetrahydrodipicolinate N-acetyltransferase: B938_07260.
Step 6: N-Acetyl-L-2-amino-6-oxopimelate => N6-Acetyl-LL-2,6-diaminoheptanedioate. N6-Acetyl-LL-2,6-diaminoheptanedioate + 2-Oxoglutarate <=> N-Acetyl-L-2-amino-6-oxopimelate + L-Glutamate (R04467, EC 2.6.1.-). Catalysed by aminotransferase: B938_07170.
Step 7: N6-Acetyl-LL-2,6-diaminoheptanedioate => LL-2,6-Diaminoheptanedioate. N6-Acetyl-LL-2,6-diaminoheptanedioate + H2O <=> Acetate + LL-2,6-Diaminoheptanedioate (R02733, EC 3.5.1.47). Catalysed by N-acetyldiaminopimelate deacetylase: B938_07265.
Step 8: LL-2,6-Diaminoheptanedioate <=> meso-2,6-Diaminoheptanedioate (R02735, EC 5.1.1.7). Catalysed by diaminopimelate epimerase: dapF (B938_14995).
Step 9: meso-2,6-Diaminoheptanedioate => L-Lysine. meso-2,6-Diaminoheptanedioate <=> L-Lysine + CO2 (R00451, EC 4.1.1.20). Catalysed by diaminopimelate decarboxylase: B938_11105.

## Methionine biosynthesis, aspartate => homoserine => methionine (module M00017, complete in this genome)
Step 1: L-Aspartate => 4-Phospho-L-aspartate. Reaction R00480 (B938_01785, B938_08610, B938_13195), as in step 1 of module M00525.
Step 2: 4-Phospho-L-aspartate => L-Aspartate 4-semialdehyde. Reaction R02291 (B938_08605), as in step 2 of module M00525.
Step 3: L-Aspartate 4-semialdehyde => L-Homoserine. L-Homoserine + NAD+ <=> L-Aspartate 4-semialdehyde + NADH + H+ (R01773, EC 1.1.1.3). Catalysed by homoserine dehydrogenase: B938_15040. Alternatively: L-Homoserine + NADP+ <=> L-Aspartate 4-semialdehyde + NADPH + H+ (R01775, EC 1.1.1.3). Catalysed by homoserine dehydrogenase: B938_15040.
Step 4: L-Homoserine => O-Succinyl-L-homoserine. Succinyl-CoA + L-Homoserine <=> CoA + O-Succinyl-L-homoserine (R01777, EC 2.3.1.46). Catalysed by homoserine O-succinyltransferase/O-acetyltransferase: B938_10365.
Step 5: O-Succinyl-L-homoserine => L-Cystathionine. O-Succinyl-L-homoserine + L-Cysteine <=> L-Cystathionine + Succinate (R03260, EC 2.5.1.48). Catalysed by cystathionine gamma-synthase: B938_05805.
Step 6: From the product of step 3: L-Homoserine => O-Phospho-L-homoserine. ATP + L-Homoserine <=> ADP + O-Phospho-L-homoserine (R01771, EC 2.7.1.39). Catalysed by homoserine kinase: B938_15030.
Step 7: O-Phospho-L-homoserine => L-Cystathionine. Reaction R13363. No gene is listed for this step.
Step 8: L-Cystathionine => L-Homocysteine. L-Cystathionine + H2O <=> L-Homocysteine + Ammonia + Pyruvate (R01286, EC 4.4.1.13). Catalysed by cysteine-S-conjugate beta-lyase: B938_05810; cysteine-S-conjugate beta-lyase: B938_14590.
Step 9: L-Homocysteine => L-Methionine. 5-Methyltetrahydrofolate + L-Homocysteine <=> Tetrahydrofolate + L-Methionine (R00946, EC 2.1.1.13). Catalysed by methionine synthase / methylenetetrahydrofolate reductase (NADH): B938_05335. Alternatively: 5-Methyltetrahydropteroyltri-L-glutamate + L-Homocysteine <=> Tetrahydropteroyltri-L-glutamate + L-Methionine (R04405, EC 2.1.1.14). Catalysed by 5-methyltetrahydropteroyltriglutamate--homocysteine methyltransferase: B938_06770.

## Histidine biosynthesis, PRPP => histidine (module M00026, complete in this genome)
Step 1: 5-Phospho-alpha-D-ribose 1-diphosphate => 1-(5-Phospho-D-ribosyl)-ATP. 1-(5-Phospho-D-ribosyl)-ATP + Diphosphate <=> ATP + 5-Phospho-alpha-D-ribose 1-diphosphate (R01071, EC 2.4.2.17). Catalysed by ATP phosphoribosyltransferase: hisG (B938_16505); ATP phosphoribosyltransferase regulatory subunit: hisZ (B938_16510).
Step 2: 1-(5-Phospho-D-ribosyl)-ATP => Phosphoribosyl-AMP. 1-(5-Phospho-D-ribosyl)-ATP + H2O <=> Phosphoribosyl-AMP + Diphosphate (R04035, EC 3.6.1.31). Catalysed by phosphoribosyl-AMP cyclohydrolase / phosphoribosyl-ATP pyrophosphohydrolase: B938_16475.
Step 3: Phosphoribosyl-AMP => 5-(5-Phospho-D-ribosylaminoformimino)-1-(5-phosphoribosyl)-imidazole-4-carboxamide. Phosphoribosyl-AMP + H2O <=> 5-(5-Phospho-D-ribosylaminoformimino)-1-(5-phosphoribosyl)-imidazole-4-carboxamide (R04037, EC 3.5.4.19). Catalysed by phosphoribosyl-AMP cyclohydrolase / phosphoribosyl-ATP pyrophosphohydrolase: B938_16475.
Step 4: 5-(5-Phospho-D-ribosylaminoformimino)-1-(5-phosphoribosyl)-imidazole-4-carboxamide <=> N-(5'-Phospho-D-1'-ribulosylformimino)-5-amino-1-(5''-phospho-D-ribosyl)-4-imidazolecarboxamide (R04640, EC 5.3.1.16). Catalysed by phosphoribosylformimino-5-aminoimidazole carboxamide ribotide isomerase: B938_16485.
Step 5: N-(5'-Phospho-D-1'-ribulosylformimino)-5-amino-1-(5''-phospho-D-ribosyl)-4-imidazolecarboxamide => D-erythro-1-(Imidazol-4-yl)glycerol 3-phosphate. N-(5'-Phospho-D-1'-ribulosylformimino)-5-amino-1-(5''-phospho-D-ribosyl)-4-imidazolecarboxamide + L-Glutamine <=> D-erythro-1-(Imidazol-4-yl)glycerol 3-phosphate + 1-(5'-Phosphoribosyl)-5-amino-4-imidazolecarboxamide + L-Glutamate (R04558, EC 4.3.2.10). Catalysed by imidazole glycerol-phosphate synthase subunit HisF: B938_16480; imidazole glycerol-phosphate synthase subunit HisH: hisH (B938_16490).
Step 6: D-erythro-1-(Imidazol-4-yl)glycerol 3-phosphate => 3-(Imidazol-4-yl)-2-oxopropyl phosphate. D-erythro-1-(Imidazol-4-yl)glycerol 3-phosphate <=> 3-(Imidazol-4-yl)-2-oxopropyl phosphate + H2O (R03457, EC 4.2.1.19). Catalysed by imidazoleglycerol-phosphate dehydratase: hisB (B938_16495).
Step 7: 3-(Imidazol-4-yl)-2-oxopropyl phosphate => L-Histidinol phosphate. L-Histidinol phosphate + 2-Oxoglutarate <=> 3-(Imidazol-4-yl)-2-oxopropyl phosphate + L-Glutamate (R03243, EC 2.6.1.9). Catalysed by histidinol-phosphate aminotransferase: B938_10735.
Step 8: L-Histidinol phosphate => L-Histidinol. L-Histidinol phosphate + H2O <=> L-Histidinol + Orthophosphate (R03013, EC 3.1.3.15). Catalysed by histidinol-phosphatase (PHP family): B938_13740.
Step 9: L-Histidinol => L-Histidinal. L-Histidinol + NAD+ <=> L-Histidinal + NADH + H+ (R03012, EC 1.1.1.23). Catalysed by histidinol dehydrogenase: hisD (B938_16500).
Step 10: L-Histidinal => L-Histidine. L-Histidinal + H2O + NAD+ <=> L-Histidine + NADH + H+ (R01163, EC 1.1.1.23). Catalysed by histidinol dehydrogenase: hisD.

## Shikimate pathway, phosphoenolpyruvate + erythrose-4P => chorismate (module M00022, complete in this genome)
Step 1: Phosphoenolpyruvate + D-Erythrose 4-phosphate => 2-Dehydro-3-deoxy-D-arabino-heptonate 7-phosphate. Phosphoenolpyruvate + D-Erythrose 4-phosphate + H2O <=> 2-Dehydro-3-deoxy-D-arabino-heptonate 7-phosphate + Orthophosphate (R01826, EC 2.5.1.54). Catalysed by 3-deoxy-7-phosphoheptulonate synthase / chorismate mutase: B938_13900.
Step 2: 2-Dehydro-3-deoxy-D-arabino-heptonate 7-phosphate => 3-Dehydroquinate. 2-Dehydro-3-deoxy-D-arabino-heptonate 7-phosphate <=> 3-Dehydroquinate + Orthophosphate (R03083, EC 4.2.3.4). Catalysed by 3-dehydroquinate synthase: aroB (B938_10775).
Step 3: 3-Dehydroquinate => 3-Dehydroshikimate. 3-Dehydroquinate <=> 3-Dehydroshikimate + H2O (R03084, EC 4.2.1.10). Catalysed by 3-dehydroquinate dehydratase I: aroD (B938_03875).
Step 4: 3-Dehydroshikimate => Shikimate. Shikimate + NADP+ <=> 3-Dehydroshikimate + NADPH + H+ (R02413, EC 1.1.1.25). Catalysed by shikimate dehydrogenase: aroE (B938_12375).
Step 5: Shikimate => Shikimate 3-phosphate. ATP + Shikimate <=> ADP + Shikimate 3-phosphate (R02412, EC 2.7.1.71). Catalysed by shikimate kinase: aroK (B938_01460).
Step 6: Shikimate 3-phosphate => 5-O-(1-Carboxyvinyl)-3-phosphoshikimate. Phosphoenolpyruvate + Shikimate 3-phosphate <=> Orthophosphate + 5-O-(1-Carboxyvinyl)-3-phosphoshikimate (R03460, EC 2.5.1.19). Catalysed by 3-phosphoshikimate 1-carboxyvinyltransferase: B938_10725.
Step 7: 5-O-(1-Carboxyvinyl)-3-phosphoshikimate => Chorismate. 5-O-(1-Carboxyvinyl)-3-phosphoshikimate <=> Chorismate + Orthophosphate (R01714, EC 4.2.3.5). Catalysed by chorismate synthase: B938_10780.

## Glycolysis, core module involving three-carbon compounds (module M00002, complete in this genome)
Step 1: Glycerone phosphate <=> D-Glyceraldehyde 3-phosphate. D-Glyceraldehyde 3-phosphate <=> Glycerone phosphate (R01015, EC 5.3.1.1). Catalysed by triosephosphate isomerase (TIM): tpiA (B938_16025).
Step 2: D-Glyceraldehyde 3-phosphate <=> 3-Phospho-D-glyceroyl phosphate. D-Glyceraldehyde 3-phosphate + Orthophosphate + NAD+ <=> 3-Phospho-D-glyceroyl phosphate + NADH + H+ (R01061, EC 1.2.1.12, 1.2.1.59). Catalysed by glyceraldehyde 3-phosphate dehydrogenase (phosphorylating): B938_16040; glyceraldehyde-3-phosphate dehydrogenase (NAD(P)+) (phosphorylating): B938_13475. Alternatively: D-Glyceraldehyde 3-phosphate + Orthophosphate + NADP+ <=> 3-Phospho-D-glyceroyl phosphate + NADPH + H+ (R01063, EC 1.2.1.59). Catalysed by glyceraldehyde-3-phosphate dehydrogenase (NAD(P)+) (phosphorylating): B938_13475.
Step 3: 3-Phospho-D-glyceroyl phosphate <=> 3-Phospho-D-glycerate. ATP + 3-Phospho-D-glycerate <=> ADP + 3-Phospho-D-glyceroyl phosphate (R01512, EC 2.7.2.3). Catalysed by phosphoglycerate kinase: pgk (B938_16030).
Step 4: 3-Phospho-D-glycerate <=> 2-Phospho-D-glycerate. 2-Phospho-D-glycerate <=> 3-Phospho-D-glycerate (R01518, EC 5.4.2.12). Catalysed by 2,3-bisphosphoglycerate-independent phosphoglycerate mutase: B938_16020.
Step 5: 2-Phospho-D-glycerate <=> Phosphoenolpyruvate. 2-Phospho-D-glycerate <=> Phosphoenolpyruvate + H2O (R00658, EC 4.2.1.11). Catalysed by enolase 1/2/3: eno (B938_16015).
Step 6: Phosphoenolpyruvate => Pyruvate. ATP + Pyruvate <=> ADP + Phosphoenolpyruvate (R00200, EC 2.7.1.40). Catalysed by pyruvate kinase: B938_13575.

## Ornithine biosynthesis, glutamate => ornithine (module M00028, complete in this genome)
Step 1: L-Glutamate => N-Acetyl-L-glutamate. Acetyl-CoA + L-Glutamate <=> CoA + N-Acetyl-L-glutamate (R00259, EC 2.3.1.1). Catalysed by glutamate N-acetyltransferase / amino-acid N-acetyltransferase: argJ (B938_05430).
Step 2: N-Acetyl-L-glutamate => N-Acetyl-L-glutamate 5-phosphate. ATP + N-Acetyl-L-glutamate <=> ADP + N-Acetyl-L-glutamate 5-phosphate (R02649, EC 2.7.2.8). Catalysed by acetylglutamate kinase: B938_05435.
Step 3: N-Acetyl-L-glutamate 5-phosphate => N-Acetyl-L-glutamate 5-semialdehyde. N-Acetyl-L-glutamate 5-semialdehyde + Orthophosphate + NADP+ <=> N-Acetyl-L-glutamate 5-phosphate + NADPH + H+ (R03443, EC 1.2.1.38). Catalysed by N-acetyl-gamma-glutamyl-phosphate reductase: argC (B938_05425).
Step 4: N-Acetyl-L-glutamate 5-semialdehyde => N-Acetylornithine. N-Acetylornithine + 2-Oxoglutarate <=> N-Acetyl-L-glutamate 5-semialdehyde + L-Glutamate (R02283, EC 2.6.1.11). Catalysed by acetylornithine/N-succinyldiaminopimelate aminotransferase: argD (B938_05440).
Step 5: N-Acetylornithine => L-Ornithine. N-Acetylornithine + H2O <=> Acetate + L-Ornithine (R00669, EC 3.5.1.16). Catalysed by acetylornithine deacetylase: B938_10125. Alternatively: N-Acetylornithine + L-Glutamate <=> L-Ornithine + N-Acetyl-L-glutamate (R02282, EC 2.3.1.35). Catalysed by glutamate N-acetyltransferase / amino-acid N-acetyltransferase: argJ.

## Cysteine biosynthesis, methionine => cysteine (module M00609, complete in this genome)
Step 1: L-Methionine => S-Adenosyl-L-methionine. Orthophosphate + Diphosphate + S-Adenosyl-L-methionine <=> ATP + L-Methionine + H2O (R00177, EC 2.5.1.6). Catalysed by S-adenosylmethionine synthetase: B938_14220.
Step 2: S-Adenosyl-L-methionine <=> S-Adenosyl-L-homocysteine (R10404, EC 2.1.1.-). Catalysed by putative AdoMet-dependent methyltransferase: B938_12600.
Step 3: S-Adenosyl-L-homocysteine => S-Ribosyl-L-homocysteine. S-Adenosyl-L-homocysteine + H2O <=> S-Ribosyl-L-homocysteine + Adenine (R00194, EC 3.2.2.9). Catalysed by adenosylhomocysteine nucleosidase: B938_12595.
Step 4: S-Ribosyl-L-homocysteine => L-Homocysteine. S-Ribosyl-L-homocysteine <=> (S)-4,5-Dihydroxypentane-2,3-dione + L-Homocysteine (R01291, EC 4.4.1.21). Catalysed by S-ribosylhomocysteine lyase: B938_14285.
Step 5: L-Homocysteine => L-Cystathionine. O-Acetyl-L-serine + L-Homocysteine <=> L-Cystathionine + Acetate (R10305, EC 2.5.1.134). Catalysed by cystathionine beta-synthase (O-acetyl-L-serine): B938_12590.
Step 6: L-Cystathionine => L-Cysteine. L-Cystathionine + H2O <=> L-Cysteine + Ammonia + 2-Oxobutanoate (R01001, EC 4.4.1.1). Catalysed by cystathionine gamma-lyase / homocysteine desulfhydrase: B938_12585.

## Pentose phosphate pathway, non-oxidative phase, fructose-6P => ribose-5P (module M00007, complete in this genome)
Step 1: D-Fructose 6-phosphate + D-Glyceraldehyde 3-phosphate <=> D-Erythrose 4-phosphate + D-Xylulose 5-phosphate (R01067, EC 2.2.1.1). Catalysed by transketolase: B938_09160.
Step 2: D-Erythrose 4-phosphate + D-Fructose 6-phosphate <=> Sedoheptulose 7-phosphate + D-Glyceraldehyde 3-phosphate. Sedoheptulose 7-phosphate + D-Glyceraldehyde 3-phosphate <=> D-Erythrose 4-phosphate + D-Fructose 6-phosphate (R08575, EC 2.2.1.2). Catalysed by transaldolase: B938_17585.
Step 3: Sedoheptulose 7-phosphate + D-Glyceraldehyde 3-phosphate <=> D-Ribose 5-phosphate + D-Xylulose 5-phosphate (R01641, EC 2.2.1.1). Catalysed by transketolase: B938_09160.
Step 4: D-Xylulose 5-phosphate <=> D-Ribulose 5-phosphate. D-Ribulose 5-phosphate <=> D-Xylulose 5-phosphate (R01529, EC 5.1.3.1). Catalysed by ribulose-phosphate 3-epimerase: B938_08110.
Step 5: D-Ribulose 5-phosphate <=> D-Ribose 5-phosphate. D-Ribose 5-phosphate <=> D-Ribulose 5-phosphate (R01056, EC 5.3.1.6). Catalysed by ribose 5-phosphate isomerase B: B938_17490.

## Formaldehyde assimilation, ribulose monophosphate pathway (module M00345, complete in this genome)
Step 1: D-Ribulose 5-phosphate + Formaldehyde <=> D-arabino-Hex-3-ulose 6-phosphate (R05338, EC 4.1.2.43). Catalysed by 3-hexulose-6-phosphate synthase: B938_01575.
Step 2: D-arabino-Hex-3-ulose 6-phosphate <=> D-Fructose 6-phosphate (R05339, EC 5.3.1.27). Catalysed by 6-phospho-3-hexuloisomerase: B938_01570.
Step 3: D-Fructose 6-phosphate <=> D-Fructose 1,6-bisphosphate. ATP + D-Fructose 6-phosphate <=> ADP + D-Fructose 1,6-bisphosphate (R00756, EC 2.7.1.11). Catalysed by 6-phosphofructokinase 1: B938_13580.
Step 4: D-Fructose 1,6-bisphosphate <=> D-Glyceraldehyde 3-phosphate. D-Fructose 1,6-bisphosphate <=> Glycerone phosphate + D-Glyceraldehyde 3-phosphate (R01068, EC 4.1.2.13). Catalysed by fructose-bisphosphate aldolase, class II: B938_17590.

## Serine biosynthesis, glycerate-3P => serine (module M00020, complete in this genome)
Step 1: 3-Phospho-D-glycerate <=> 3-Phosphonooxypyruvate. 3-Phospho-D-glycerate + NAD+ <=> 3-Phosphonooxypyruvate + NADH + H+ (R01513, EC 1.1.1.95). Catalysed by D-3-phosphoglycerate dehydrogenase / 2-oxoglutarate reductase: B938_09700, B938_10965.
Step 2: 3-Phosphonooxypyruvate <=> O-Phospho-L-serine. O-Phospho-L-serine + 2-Oxoglutarate <=> 3-Phosphonooxypyruvate + L-Glutamate (R04173, EC 2.6.1.52). Catalysed by phosphoserine aminotransferase: B938_04935.
Step 3: O-Phospho-L-serine => L-Serine. O-Phospho-L-serine + H2O <=> L-Serine + Orthophosphate (R00582, EC 3.1.3.3). Catalysed by phosphoserine phosphatase: B938_13425.

## Citrate cycle, first carbon oxidation, oxaloacetate => 2-oxoglutarate (module M00010, complete in this genome)
Step 1: Oxaloacetate + Acetyl-CoA => Citrate. Citrate + CoA <=> Acetyl-CoA + H2O + Oxaloacetate (R00351, EC 2.3.3.1, 2.3.3.5). Catalysed by citrate synthase: B938_04635, B938_11585; 2-methylcitrate synthase: B938_13540.
Step 2: Citrate => Isocitrate. Citrate <=> cis-Aconitate + H2O (R01325, EC 4.2.1.3). Catalysed by aconitate hydratase A / 2-methylisocitrate dehydratase: B938_09215. Then: Isocitrate <=> cis-Aconitate + H2O (R01900, EC 4.2.1.3). Catalysed by aconitate hydratase A / 2-methylisocitrate dehydratase: B938_09215. Alternatively: Citrate <=> Isocitrate (R01324, EC 4.2.1.3). Catalysed by aconitate hydratase A / 2-methylisocitrate dehydratase: B938_09215.
Step 3: Isocitrate => 2-Oxoglutarate. Isocitrate + NADP+ <=> Oxalosuccinate + NADPH + H+ (R01899, EC 1.1.1.42). Catalysed by isocitrate dehydrogenase: B938_13535. Then: Oxalosuccinate <=> 2-Oxoglutarate + CO2 (R00268, EC 1.1.1.42). Catalysed by isocitrate dehydrogenase: B938_13535. Alternatively: Isocitrate + NADP+ <=> 2-Oxoglutarate + CO2 + NADPH + H+ (R00267, EC 1.1.1.42). Catalysed by isocitrate dehydrogenase: B938_13535.

## Proline biosynthesis, glutamate => proline (module M00015, complete in this genome)
Step 1: L-Glutamate => L-Glutamyl 5-phosphate. ATP + L-Glutamate <=> ADP + L-Glutamyl 5-phosphate (R00239, EC 2.7.2.11). Catalysed by glutamate 5-kinase: B938_06710, B938_09655.
Step 2: L-Glutamyl 5-phosphate => L-Glutamate 5-semialdehyde. L-Glutamate 5-semialdehyde + Orthophosphate + NADP+ <=> L-Glutamyl 5-phosphate + NADPH + H+ (R03313, EC 1.2.1.41). Catalysed by glutamate-5-semialdehyde dehydrogenase: proA (B938_06715).
Step 3: L-Glutamate 5-semialdehyde => (S)-1-Pyrroline-5-carboxylate. L-Glutamate 5-semialdehyde <=> (S)-1-Pyrroline-5-carboxylate + H2O (R03314). Non-enzymatic.
Step 4: (S)-1-Pyrroline-5-carboxylate => L-Proline. L-Proline + NADP+ <=> (S)-1-Pyrroline-5-carboxylate + NADPH + H+ (R01251, EC 1.5.1.2). Catalysed by pyrroline-5-carboxylate reductase: B938_09660, B938_11335.

## Arginine biosynthesis, ornithine => arginine (module M00844, complete in this genome)
Step 1: Carbamoyl phosphate + L-Ornithine => L-Citrulline. Carbamoyl phosphate + L-Ornithine <=> Orthophosphate + L-Citrulline (R01398, EC 2.1.3.3). Catalysed by ornithine carbamoyltransferase: B938_05455.
Step 2: L-Citrulline + L-Aspartate => N-(L-Arginino)succinate. ATP + L-Citrulline + L-Aspartate <=> AMP + Diphosphate + N-(L-Arginino)succinate (R01954, EC 6.3.4.5). Catalysed by argininosuccinate synthase: B938_13655.
Step 3: N-(L-Arginino)succinate => L-Arginine + Fumarate. N-(L-Arginino)succinate <=> Fumarate + L-Arginine (R01086, EC 4.3.2.1). Catalysed by argininosuccinate lyase: B938_13650.

## Cysteine biosynthesis, serine => cysteine (module M00021, complete in this genome)
Step 1: L-Serine => O-Acetyl-L-serine. L-Serine + Acetyl-CoA <=> O-Acetyl-L-serine + CoA (R00586, EC 2.3.1.30). Catalysed by serine O-acetyltransferase: B938_00480.
Step 2: O-Acetyl-L-serine + Hydrogen sulfide => L-Cysteine. O-Acetyl-L-serine + Hydrogen sulfide <=> L-Cysteine + Acetate (R00897, EC 2.5.1.47). Catalysed by cysteine synthase: B938_00380, B938_14000.

## Lysine biosynthesis, succinyl-DAP pathway, aspartate => lysine (module M00016, partly present)
Step 1: L-Aspartate => 4-Phospho-L-aspartate. Reaction R00480 (B938_01785, B938_08610, B938_13195), as in step 1 of module M00525.
Step 2: 4-Phospho-L-aspartate => L-Aspartate 4-semialdehyde. Reaction R02291 (B938_08605), as in step 2 of module M00525.
Step 3: L-Aspartate 4-semialdehyde => (2S,4S)-4-Hydroxy-2,3,4,5-tetrahydrodipicolinate. Reaction R10147 (B938_02590, B938_08615), as in step 3 of module M00525.
Step 4: (2S,4S)-4-Hydroxy-2,3,4,5-tetrahydrodipicolinate => 2,3,4,5-Tetrahydrodipicolinate. Reaction R04198 (B938_10665), as in step 4 of module M00525. Alternatively: Reaction R04199 (B938_10665), as in step 4 of module M00525.
Step 5: 2,3,4,5-Tetrahydrodipicolinate => N-Succinyl-2-L-amino-6-oxoheptanedioate. Reaction R04365. No gene is listed for this step.
Step 6: N-Succinyl-2-L-amino-6-oxoheptanedioate => N-Succinyl-LL-2,6-diaminoheptanedioate. N-Succinyl-LL-2,6-diaminoheptanedioate + 2-Oxoglutarate <=> N-Succinyl-2-L-amino-6-oxoheptanedioate + L-Glutamate (R04475, EC 2.6.1.17). Catalysed by acetylornithine/N-succinyldiaminopimelate aminotransferase: argD.
Step 7: N-Succinyl-LL-2,6-diaminoheptanedioate => LL-2,6-Diaminoheptanedioate. N-Succinyl-LL-2,6-diaminoheptanedioate + H2O <=> Succinate + LL-2,6-Diaminoheptanedioate (R02734, EC 3.5.1.18). Catalysed by succinyl-diaminopimelate desuccinylase: B938_14005.
Step 8: LL-2,6-Diaminoheptanedioate => meso-2,6-Diaminoheptanedioate. Reaction R02735 (dapF), as in step 8 of module M00525.
Step 9: meso-2,6-Diaminoheptanedioate => L-Lysine. Reaction R00451 (B938_11105), as in step 9 of module M00525.

## Tryptophan biosynthesis, chorismate => tryptophan (module M00023, partly present)
Step 1: Chorismate => Anthranilate. Chorismate + Ammonia <=> Anthranilate + Pyruvate + H2O (R00985, EC 4.1.3.27). Catalysed by anthranilate synthase component I: B938_10765. Alternatively: Chorismate + L-Glutamine <=> Anthranilate + Pyruvate + L-Glutamate (R00986, EC 4.1.3.27). Catalysed by anthranilate synthase component I: B938_10765.
Step 2: Anthranilate => N-(5-Phospho-D-ribosyl)anthranilate. N-(5-Phospho-D-ribosyl)anthranilate + Diphosphate <=> Anthranilate + 5-Phospho-alpha-D-ribose 1-diphosphate (R01073, EC 2.4.2.18). Catalysed by anthranilate phosphoribosyltransferase: trpD (B938_10760).
Step 3: N-(5-Phospho-D-ribosyl)anthranilate <=> 1-(2-Carboxyphenylamino)-1-deoxy-D-ribulose 5-phosphate (R03509, EC 5.3.1.24). Catalysed by phosphoribosylanthranilate isomerase: B938_10750.
Step 4: 1-(2-Carboxyphenylamino)-1-deoxy-D-ribulose 5-phosphate => Indoleglycerol phosphate. 1-(2-Carboxyphenylamino)-1-deoxy-D-ribulose 5-phosphate <=> Indoleglycerol phosphate + CO2 + H2O (R03508, EC 4.1.1.48). Catalysed by indole-3-glycerol phosphate synthase: trpC (B938_10755).
Step 5: Indoleglycerol phosphate => L-Tryptophan. L-Serine + Indoleglycerol phosphate <=> L-Tryptophan + D-Glyceraldehyde 3-phosphate + H2O (R02722, EC 4.2.1.20). Catalysed by tryptophan synthase alpha chain: trpA (B938_10740); tryptophan synthase beta chain: B938_10745.

## Phenylalanine biosynthesis, chorismate => phenylpyruvate => phenylalanine (module M00024, partly present)
Step 1: Chorismate <=> Prephenate (R01715, EC 5.4.99.5). Catalysed by chorismate mutase: B938_10770; chorismate mutase: B938_12900; 3-deoxy-7-phosphoheptulonate synthase / chorismate mutase: B938_13900.
Step 2: Prephenate => Phenylpyruvate. Prephenate <=> Phenylpyruvate + H2O + CO2 (R01373, EC 4.2.1.51). Catalysed by prephenate dehydratase: B938_12895.
Step 3: Phenylpyruvate => L-Phenylalanine. L-Phenylalanine + 2-Oxoglutarate <=> Phenylpyruvate + L-Glutamate (R00694, EC 2.6.1.1, 2.6.1.9). Catalysed by aspartate aminotransferase: B938_10605; histidinol-phosphate aminotransferase: B938_10735; aspartate aminotransferase: B938_04690.

## Tyrosine biosynthesis, chorismate => HPP => tyrosine (module M00025, partly present)
Step 1: Chorismate => Prephenate. Reaction R01715 (B938_10770, B938_12900, B938_13900), as in step 1 of module M00024.
Step 2: Prephenate => 3-(4-Hydroxyphenyl)pyruvate. Prephenate + NAD+ <=> 3-(4-Hydroxyphenyl)pyruvate + CO2 + NADH + H+ (R01728, EC 1.3.1.12). Catalysed by prephenate dehydrogenase: B938_10730.
Step 3: 3-(4-Hydroxyphenyl)pyruvate => L-Tyrosine. L-Tyrosine + 2-Oxoglutarate <=> 3-(4-Hydroxyphenyl)pyruvate + L-Glutamate (R00734, EC 2.6.1.1, 2.6.1.9). Catalysed by aspartate aminotransferase: B938_10605; histidinol-phosphate aminotransferase: B938_10735; aspartate aminotransferase: B938_04690.

## Isoleucine biosynthesis, pyruvate => 2-oxobutanoate (module M00535, partly present)
Step 1: Pyruvate => (R)-2-Methylmalate. Reaction R07399. No gene is listed for this step.
Step 2: (R)-2-Methylmalate => 2-Methylmaleate. (R)-2-Methylmalate <=> 2-Methylmaleate + H2O (R03896, EC 4.2.1.35). Catalysed by 3-isopropylmalate/(R)-2-methylmalate dehydratase large subunit: B938_13085; 3-isopropylmalate/(R)-2-methylmalate dehydratase small subunit: leuD (B938_13080).
Step 3: 2-Methylmaleate => D-erythro-3-Methylmalate. 2-Methylmaleate + H2O <=> D-erythro-3-Methylmalate (R03898, EC 4.2.1.35). Catalysed by 3-isopropylmalate/(R)-2-methylmalate dehydratase large subunit: B938_13085; 3-isopropylmalate/(R)-2-methylmalate dehydratase small subunit: leuD.
Step 4: D-erythro-3-Methylmalate => 2-Oxobutanoate. 2-Oxobutanoate + CO2 + NADH + H+ <=> D-erythro-3-Methylmalate + NAD+ (R00994, EC 1.1.1.85). Catalysed by 3-isopropylmalate dehydrogenase: B938_13090.

## Further reactions
N-Acetyl-L-citrulline => L-Citrulline. N-Acetyl-L-citrulline + H2O <=> Acetate + L-Citrulline (R09107, EC 3.5.1.16). Catalysed by acetylornithine deacetylase: B938_10125.
L-Threonine => 2-Oxobutanoate. L-Threonine <=> 2-Oxobutanoate + Ammonia (R00996, EC 4.3.1.19). Catalysed by threonine dehydratase: B938_10295.
L-Arginine => L-Ornithine + Urea. L-Arginine + H2O <=> L-Ornithine + Urea (R00551, EC 3.5.3.1). Catalysed by arginase: B938_19090.
O-Phospho-L-homoserine => L-Threonine. O-Phospho-L-homoserine + H2O <=> L-Threonine + Orthophosphate (R01466, EC 4.2.3.1). Catalysed by threonine synthase: B938_15035.
L-Arogenate => L-Phenylalanine. L-Arogenate <=> L-Phenylalanine + H2O + CO2 (R00691, EC 4.2.1.51). Catalysed by prephenate dehydratase: B938_12895.
D-Ribose 5-phosphate => 5-Phospho-alpha-D-ribose 1-diphosphate. ATP + D-Ribose 5-phosphate <=> AMP + 5-Phospho-alpha-D-ribose 1-diphosphate (R01049, EC 2.7.6.1). Catalysed by ribose-phosphate pyrophosphokinase: B938_00265.
Pyruvate => Oxaloacetate. ATP + Pyruvate + HCO3- <=> ADP + Orthophosphate + Oxaloacetate (R00344, EC 6.4.1.1). Catalysed by pyruvate carboxylase: B938_07645.
3-Methyl-2-oxobutanoic acid => alpha-Isopropylmalate. alpha-Isopropylmalate + CoA <=> Acetyl-CoA + 3-Methyl-2-oxobutanoic acid + H2O (R01213, EC 2.3.3.13). Catalysed by 2-isopropylmalate synthase: B938_13095.
alpha-Isopropylmalate => (2R,3S)-3-Isopropylmalate. (2R,3S)-3-Isopropylmalate <=> alpha-Isopropylmalate (R10170, EC 4.2.1.33). Catalysed by 3-isopropylmalate/(R)-2-methylmalate dehydratase large subunit: B938_13085; 3-isopropylmalate/(R)-2-methylmalate dehydratase small subunit: leuD.
(2R,3S)-3-Isopropylmalate => 4-Methyl-2-oxopentanoate. (2R,3S)-3-Isopropylmalate + NAD+ <=> 4-Methyl-2-oxopentanoate + CO2 + NADH + H+ (R10052, EC 1.1.1.85). Catalysed by 3-isopropylmalate dehydrogenase: B938_13090.
L-Aspartate <=> Oxaloacetate. L-Aspartate + 2-Oxoglutarate <=> Oxaloacetate + L-Glutamate (R00355, EC 2.6.1.1). Catalysed by aspartate aminotransferase: B938_10605; aspartate aminotransferase: B938_04690.
L-Aspartate => L-Asparagine. ATP + L-Aspartate + L-Glutamine + H2O <=> AMP + Diphosphate + L-Asparagine + L-Glutamate (R00578, EC 6.3.5.4). Catalysed by asparagine synthase (glutamine-hydrolysing): B938_05300, B938_14215.
L-Glutamate => L-Glutamine. ATP + L-Glutamate + Ammonia <=> ADP + Orthophosphate + L-Glutamine (R00253, EC 6.3.1.2). Catalysed by glutamine synthetase: B938_08960.
L-Glutamine => L-Glutamate. 2 L-Glutamate + NADP+ <=> L-Glutamine + 2-Oxoglutarate + NADPH + H+ (R00114, EC 1.4.1.13). Catalysed by glutamate synthase (NADPH) large chain: B938_09645; glutamate synthase (NADPH) small chain: gltD (B938_09640).
Glycine <=> L-Serine. 5,10-Methylenetetrahydrofolate + Glycine + H2O <=> Tetrahydrofolate + L-Serine (R00945, EC 2.1.2.1). Catalysed by glycine hydroxymethyltransferase: glyA (B938_17480).
L-Serine => Pyruvate. L-Serine <=> Pyruvate + Ammonia (R00220, EC 4.3.1.17, 4.3.1.19). Catalysed by L-serine dehydratase: B938_08140, B938_08145; threonine dehydratase: B938_10295.
(S)-1-Pyrroline-5-carboxylate => L-Proline. L-Proline + NAD+ <=> (S)-1-Pyrroline-5-carboxylate + NADH + H+ (R01248, EC 1.5.1.2). Catalysed by pyrroline-5-carboxylate reductase: B938_09660, B938_11335.
O-Phospho-L-serine => L-Cysteine. O-Phospho-L-serine + Hydrogen sulfide <=> L-Cysteine + Orthophosphate (R07274, EC 2.5.1.47). Catalysed by cysteine synthase: B938_00380, B938_14000.
L-Histidinol => L-Histidine. L-Histidinol + 2 NAD+ + H2O <=> L-Histidine + 2 NADH + 2 H+ (R01158, EC 1.1.1.23). Catalysed by histidinol dehydrogenase: hisD.
L-Leucine <=> 4-Methyl-2-oxopentanoate. L-Leucine + 2-Oxoglutarate <=> 4-Methyl-2-oxopentanoate + L-Glutamate (R01090, EC 2.6.1.42). Catalysed by branched-chain amino acid aminotransferase: B938_01130, B938_18315.

## Modules complete in this genome
Valine/isoleucine biosynthesis, pyruvate => valine / 2-oxobutanoate => isoleucine (M00019)
Serine biosynthesis, glycerate-3P => serine (M00020)
Cysteine biosynthesis, serine => cysteine (M00021)
Shikimate pathway, phosphoenolpyruvate + erythrose-4P => chorismate (M00022)
Histidine biosynthesis, PRPP => histidine (M00026)
Ornithine biosynthesis, glutamate => ornithine (M00028)
Formaldehyde assimilation, ribulose monophosphate pathway (M00345)
Citrate cycle, first carbon oxidation, oxaloacetate => 2-oxoglutarate (M00010)
Glycolysis, core module involving three-carbon compounds (M00002)
PRPP biosynthesis, ribose-5P => PRPP (M00005)
Lysine biosynthesis, acetyl-DAP pathway, aspartate => lysine (M00525)
Pentose phosphate pathway, non-oxidative phase, fructose-6P => ribose-5P (M00007)
Proline biosynthesis, glutamate => proline (M00015)
Methionine biosynthesis, aspartate => homoserine => methionine (M00017)
Threonine biosynthesis, aspartate => homoserine => threonine (M00018)
Isoleucine biosynthesis, threonine => 2-oxobutanoate => isoleucine (M00570)
Leucine biosynthesis, 2-oxoisovalerate => 2-oxoisocaproate (M00432)
Cysteine biosynthesis, methionine => cysteine (M00609)
Arginine biosynthesis, ornithine => arginine (M00844)
